Metabolic pathways - Pseudomonas denitrificans (nom. rej.) (part 6 of 9)
KEGG pathway pden01100
Organism: Pseudomonas denitrificans (nom. rej.) (Prokaryotes > Bacteria > other Gammaproteobacteria > Halopseudomonas)
The steps and any description are KEGG's general ones. This genome's genes are matched to them by orthology.

Further reactions
  Propenoyl-CoA <=> Propanoyl-CoA. Propanoyl-CoA + NADP+ <=> Propenoyl-CoA + NADPH + H+ (R00919, EC 1.3.1.-). Catalysed by acrylyl-CoA reductase (NADPH): F1C79_04300.
  (3S)-Citramalyl-CoA <=> Acetyl-CoA + Pyruvate (R00237, EC 4.1.3.25). Catalysed by (S)-citramalyl-CoA lyase: F1C79_09270.
  2-Hydroxymuconate <=> gamma-Oxalocrotonate (R03966, EC 5.3.2.6). Catalysed by 4-oxalocrotonate tautomerase: F1C79_06170, F1C79_07190.
  2-Hydroxy-5-methyl-cis,cis-muconate <=> 2-Oxo-5-methyl-cis-muconate (R05389, EC 5.3.2.6). Catalysed by 4-oxalocrotonate tautomerase: F1C79_06170, F1C79_07190.
  3-Oxo-OPC8-CoA <=> OPC6-CoA. OPC6-CoA + Acetyl-CoA <=> CoA + 3-Oxo-OPC8-CoA (R07891, EC 2.3.1.16). Catalysed by acetyl-CoA acyltransferase: F1C79_08815, fadA, F1C79_15130.
  3-Oxo-OPC6-CoA <=> OPC4-CoA. OPC4-CoA + Acetyl-CoA <=> CoA + 3-Oxo-OPC6-CoA (R07895, EC 2.3.1.16). Catalysed by acetyl-CoA acyltransferase: F1C79_08815, fadA, F1C79_15130.
  3-Oxo-OPC4-CoA <=> (+)-7-Isojasmonic acid CoA. (+)-7-Isojasmonic acid CoA + Acetyl-CoA <=> CoA + 3-Oxo-OPC4-CoA (R07899, EC 2.3.1.16). Catalysed by acetyl-CoA acyltransferase: F1C79_08815, fadA, F1C79_15130.
  Homoisocitrate <=> 2-Oxoadipate. Homoisocitrate + NAD+ <=> 2-Oxoadipate + CO2 + NADH + H+ (R01934, EC 1.1.1.87). Catalysed by homoisocitrate dehydrogenase: F1C79_19295.
  (R)-3-Hydroxybutanoyl-CoA <=> Crotonoyl-CoA. (R)-3-Hydroxybutanoyl-CoA <=> Crotonoyl-CoA + H2O (R03027, EC 4.2.1.55). Catalysed by 3-hydroxybutyryl-CoA dehydratase: F1C79_16700.
  2-Oxoglutarate <=> L-Glutamate. L-Glutamate + NADP+ + H2O <=> 2-Oxoglutarate + Ammonia + NADPH + H+ (R00248, EC 1.4.1.13, 1.4.1.4). Catalysed by glutamate dehydrogenase (NADP+): F1C79_29695; glutamate synthase (NADPH) large chain: gltB (F1C79_21530); glutamate synthase (NADPH) small chain: F1C79_21525.
  trans-Anhydromevalonate 5-phosphate <=> Isopentenyl phosphate. trans-Anhydromevalonate 5-phosphate <=> Isopentenyl phosphate + CO2 (R12895, EC 4.1.1.126). Catalysed by flavin prenyltransferase: F1C79_29385.
  1,4-Dihydroxy-2-naphthoyl-CoA <=> 1,4-Dihydroxy-2-naphthoate. 1,4-Dihydroxy-2-naphthoyl-CoA + H2O <=> 1,4-Dihydroxy-2-naphthoate + CoA (R07262, EC 3.1.2.28). Catalysed by 1,4-dihydroxy-2-naphthoyl-CoA hydrolase: F1C79_03385.
  L-Lysine <=> D-Lysine (R00460, EC 5.1.1.10). Catalysed by amino-acid racemase: F1C79_00710.
  Delta1-Piperideine-2-carboxylate <=> L-Pipecolate. L-Pipecolate + NADP+ <=> Delta1-Piperideine-2-carboxylate + NADPH + H+ (R02203, EC 1.5.1.21). Catalysed by delta1-piperideine-2-carboxylate reductase: F1C79_29205.
  L-Pipecolate <=> (S)-2,3,4,5-Tetrahydropyridine-2-carboxylate. (S)-2,3,4,5-Tetrahydropyridine-2-carboxylate <=> L-Pipecolate (R08414). Catalysed by L-pipecolate oxidase: F1C79_20765.
  L-2-Aminoadipate 6-semialdehyde <=> L-2-Aminoadipate (R13037). Catalysed by L-aminoadipate-semialdehyde dehydrogenase: F1C79_20770.
  L-2-Aminoadipate <=> 2-Oxoadipate. L-2-Aminoadipate + 2-Oxoglutarate <=> 2-Oxoadipate + L-Glutamate (R01939, EC 2.6.1.39). Catalysed by 2-aminoadipate transaminase: F1C79_03570.
  2-Phosphoglycolate <=> Glycolate. 2-Phosphoglycolate + H2O <=> Glycolate + Orthophosphate (R01334, EC 3.1.3.18). Catalysed by phosphoglycolate phosphatase: F1C79_13495, F1C79_25260, F1C79_27635.
  Glycolate + Oxygen <=> Glyoxylate + Hydrogen peroxide (R00475, EC 1.1.3.15). Catalysed by glycolate dehydrogenase FAD-linked subunit: glcD (F1C79_14915); glycolate dehydrogenase FAD-binding subunit: glcE (F1C79_14920); glycolate dehydrogenase iron-sulfur subunit: glcF (F1C79_14925).
  Glyoxylate + L-Glutamate <=> 2-Oxoglutarate + Glycine. Glycine + 2-Oxoglutarate <=> Glyoxylate + L-Glutamate (R00372, EC 2.6.1.-). Catalysed by 2-aminoadipate transaminase: F1C79_03570.
  Glyoxylate <=> Glycine. L-Alanine + Glyoxylate <=> Pyruvate + Glycine (R00369, EC 2.6.1.-). Catalysed by 2-aminoadipate transaminase: F1C79_03570.
  Hydroxypyruvate <=> D-Glycerate. D-Glycerate + NADP+ <=> Hydroxypyruvate + NADPH + H+ (R01392, EC 1.1.1.79, 1.1.1.81). Catalysed by glyoxylate/hydroxypyruvate reductase: F1C79_06440.
  Glycine <=> Ammonia. Glycine + Tetrahydrofolate + NAD+ <=> 5,10-Methylenetetrahydrofolate + Ammonia + CO2 + NADH + H+ (R01221, EC 1.4.1.27). Catalysed by dihydrolipoyl dehydrogenase: lpdA; glycine cleavage system H protein: F1C79_20210, gcvH (F1C79_26360).
  Uridine <=> alpha-D-Ribose 1-phosphate. Uridine + Orthophosphate <=> Uracil + alpha-D-Ribose 1-phosphate (R01876, EC 2.4.2.2). Catalysed by purine/pyrimidine-nucleoside phosphorylase: F1C79_05120.
  Demethylmenaquinol <=> Menaquinol. Demethylmenaquinol + S-Adenosyl-L-methionine <=> Menaquinol + S-Adenosyl-L-homocysteine (R09736, EC 2.1.1.163). Catalysed by demethylmenaquinone methyltransferase / 2-methoxy-6-polyprenyl-1,4-benzoquinol methylase: ubiE.
  trans-Cinnamate <=> cis-3-(3-Carboxyethenyl)-3,5-cyclohexadiene-1,2-diol. trans-Cinnamate + Oxygen + NADH + H+ <=> cis-3-(3-Carboxyethenyl)-3,5-cyclohexadiene-1,2-diol + NAD+ (R06783, EC 1.14.12.19). Catalysed by 3-phenylpropionate/trans-cinnamate dioxygenase ferredoxin component: F1C79_06010.
  trans-3-Hydroxycinnamate <=> trans-2,3-Dihydroxycinnamate. trans-3-Hydroxycinnamate + Oxygen + NADH + H+ <=> trans-2,3-Dihydroxycinnamate + H2O + NAD+ (R06787, EC 1.14.13.127). Catalysed by 3-(3-hydroxy-phenyl)propionate hydroxylase: F1C79_05245, F1C79_05275.
  Coproporphyrin III <=> Fe-coproporphyrin III. Fe-coproporphyrin III + 2 H+ <=> Coproporphyrin III + Fe2+ (R11329, EC 4.99.1.9). Catalysed by protoporphyrin/coproporphyrin ferrochelatase: F1C79_19090.
  Oxaloacetate <=> Phosphoenolpyruvate. ATP + Oxaloacetate <=> ADP + Phosphoenolpyruvate + CO2 (R00341, EC 4.1.1.49). Catalysed by phosphoenolpyruvate carboxykinase (ATP): F1C79_22545.
  Pyruvate <=> L-Alanine. L-Alanine + 2-Oxoglutarate <=> Pyruvate + L-Glutamate (R00258, EC 2.6.1.2). Catalysed by alanine-synthesizing transaminase: F1C79_12985.
  Anthraniloyl-CoA <=> 2-Methylquinolin-4-ol. Anthraniloyl-CoA + 2 Malonyl-CoA <=> 2-Methylquinolin-4-ol + 3 CO2 + 3 CoA (R12049, EC 2.3.1.-). Catalysed by acyl carrier protein: acpP (F1C79_13455), F1C79_21405, F1C79_21410.
  Indoleglycerol phosphate <=> Indole. Indoleglycerol phosphate <=> Indole + D-Glyceraldehyde 3-phosphate (R02340, EC 4.2.1.20). Catalysed by tryptophan synthase alpha chain: F1C79_24855; tryptophan synthase beta chain: trpB.
  Acetate <=> Acetyl-CoA. ATP + Acetate + CoA <=> AMP + Diphosphate + Acetyl-CoA (R00235, EC 6.2.1.1). Catalysed by acetyl-CoA synthetase: acs (F1C79_02250), F1C79_04905.
  5,10-Methylenetetrahydrofolate <=> 5-Methyltetrahydrofolate. 5-Methyltetrahydrofolate + NAD+ <=> 5,10-Methylenetetrahydrofolate + NADH + H+ (R07168, EC 1.5.1.54). Catalysed by methylenetetrahydrofolate reductase (NADH): metF (F1C79_21735).
  L-4-Hydroxyphenylglycine + L-Arginine + L-Serine <=> Nocardicin G. 5 ATP + 3 L-4-Hydroxyphenylglycine + L-Arginine + L-Serine + H2O <=> 5 AMP + 5 Diphosphate + Nocardicin G + L-4-Hydroxyphenylglycyl-L-arginine (R10880). Catalysed by MbtH protein: F1C79_06805.
  2-Dehydro-3-deoxy-6-phospho-D-gluconate <=> D-Glyceraldehyde 3-phosphate + Pyruvate (R05605, EC 4.1.2.14). Catalysed by 2-dehydro-3-deoxyphosphogluconate aldolase / (4S)-4-hydroxy-2-oxoglutarate aldolase: F1C79_14195, F1C79_14330.
  D-Galactonate <=> 2-Dehydro-3-deoxy-D-galactonate. D-Galactonate <=> 2-Dehydro-3-deoxy-D-galactonate + H2O (R03033, EC 4.2.1.6). Catalysed by galactonate dehydratase: F1C79_18760.
  D-Glyceraldehyde 3-phosphate <=> 3-Phospho-D-glycerate. D-Glyceraldehyde 3-phosphate + NADP+ + H2O <=> 3-Phospho-D-glycerate + NADPH + H+ (R01058, EC 1.2.1.9). Catalysed by glyceraldehyde-3-phosphate dehydrogenase (NADP+): F1C79_07605.
  5-Aminopentanal <=> 5-Aminopentanoate. 5-Aminopentanal + NAD+ + H2O <=> 5-Aminopentanoate + NADH + H+ (R12215, EC 1.2.1.19). Catalysed by aminobutyraldehyde dehydrogenase: F1C79_00875, F1C79_00895.
  Thiamin monophosphate <=> Thiamine. Thiamin monophosphate + H2O <=> Thiamine + Orthophosphate (R02135, EC 3.1.3.100). Catalysed by ribosome biogenesis GTPase / thiamine phosphate phosphatase: rsgA (F1C79_20995).
  UDP-N-acetyl-alpha-D-glucosamine <=> UDP-2-acetamido-4-dehydro-2,6-dideoxyglucose. UDP-N-acetyl-alpha-D-glucosamine <=> UDP-2-acetamido-4-dehydro-2,6-dideoxyglucose + H2O (R10266, EC 4.2.1.135). Catalysed by UDP-N-acetylglucosamine 4,6-dehydratase: F1C79_14270.
  2-trans,6-trans-Farnesal <=> Farnesoic acid. 2-trans,6-trans-Farnesal + NAD+ + H2O <=> Farnesoic acid + NADH + H+ (R08146, EC 1.2.1.3). Catalysed by aldehyde dehydrogenase (NAD+): F1C79_24135.
  3-Ureidopropionate <=> beta-Alanine. 3-Ureidopropionate + H2O <=> beta-Alanine + CO2 + Ammonia (R00905, EC 3.5.1.6). Catalysed by beta-ureidopropionase / N-carbamoyl-L-amino-acid hydrolase: F1C79_17925.
  (R)-3-Ureidoisobutyrate <=> (R)-3-Amino-2-methylpropanoate. (R)-3-Ureidoisobutyrate + H2O <=> (R)-3-Amino-2-methylpropanoate + CO2 + Ammonia (R04666, EC 3.5.1.6). Catalysed by beta-ureidopropionase / N-carbamoyl-L-amino-acid hydrolase: F1C79_17925.
  E-Phenylitaconyl-CoA <=> (2S)-[(R)-Hydroxy(phenyl)methyl]succinyl-CoA. E-Phenylitaconyl-CoA + H2O <=> (2S)-[(R)-Hydroxy(phenyl)methyl]succinyl-CoA (R05599, EC 4.2.1.180). Catalysed by (E)-benzylidenesuccinyl-CoA hydratase: F1C79_11835.
  Nicotinate <=> 6-Hydroxynicotinate. Nicotinate + H2O + 2 Ferricytochrome <=> 6-Hydroxynicotinate + 2 Ferrocytochrome + 2 H+ (R09473, EC 1.17.2.1). Catalysed by nicotinate dehydrogenase subunit A: F1C79_05340.
  L-Threonine <=> 2-Oxobutanoate. L-Threonine <=> 2-Oxobutanoate + Ammonia (R00996, EC 4.3.1.19). Catalysed by threonine dehydratase: ilvA, eutB.
  (Gal)1 (GlcNAc)2 (S)1 <=> (Gal)1 (GlcNAc)1 (S)1. G13074 + H2O <=> G01391 + N-Acetyl-D-glucosamine (R07809, EC 3.2.1.52). Catalysed by hexosaminidase: F1C79_00925.
  (Gal)1 (GlcNAc)2 (S)2 <=> (Gal)1 (GlcNAc)1 (S)1. G13073 + H2O <=> G01391 + N-Acetyl-D-glucosamine 6-sulfate (R07810, EC 3.2.1.52). Catalysed by hexosaminidase: F1C79_00925.
  L-Cystathionine <=> L-Cysteine. L-Cystathionine + H2O <=> L-Cysteine + Ammonia + 2-Oxobutanoate (R01001, EC 4.4.1.1). Catalysed by cystathionine gamma-lyase: F1C79_26710.
  7,8-Dihydroneopterin 3'-triphosphate <=> 6-Pyruvoyltetrahydropterin. 7,8-Dihydroneopterin 3'-triphosphate <=> 6-Pyruvoyltetrahydropterin + Triphosphate (R04286, EC 4.2.3.12). Catalysed by 6-pyruvoyltetrahydropterin/6-carboxytetrahydropterin synthase: queD.
  Ammonia <=> L-Glutamine. ATP + L-Glutamate + Ammonia <=> ADP + Orthophosphate + L-Glutamine (R00253, EC 6.3.1.2). Catalysed by glutamine synthetase: F1C79_11100, F1C79_12420, F1C79_14835, F1C79_21925, F1C79_22865, F1C79_22880, F1C79_24060, F1C79_27265.
  3-Oxopropanoate <=> Acetyl-CoA. 3-Oxopropanoate + CoA + NAD+ <=> Acetyl-CoA + CO2 + NADH + H+ (R00705, EC 1.2.1.18, 1.2.1.27). Catalysed by malonate-semialdehyde dehydrogenase (acetylating) / methylmalonate-semialdehyde dehydrogenase: F1C79_09595, F1C79_25300.
  3-Oxopropanoate <=> Acetyl-CoA. 3-Oxopropanoate + CoA + NADP+ <=> Acetyl-CoA + CO2 + NADPH + H+ (R00706, EC 1.2.1.18). Catalysed by malonate-semialdehyde dehydrogenase (acetylating) / methylmalonate-semialdehyde dehydrogenase: F1C79_09595, F1C79_25300.
  Reduced FMN <=> FMN. Reduced FMN + NAD+ <=> FMN + NADH + H+ (R05705, EC 1.5.1.36). Catalysed by flavin reductase (NADH): hpaC (F1C79_08265).
  5-Carboxymethyl-2-hydroxymuconate <=> 5-Carboxy-2-oxohept-3-enedioate (R04379, EC 5.3.3.10). Catalysed by 5-carboxymethyl-2-hydroxymuconate isomerase: F1C79_00165.
  Acetoacetate <=> (R)-3-Hydroxybutanoate. (R)-3-Hydroxybutanoate + NAD+ <=> Acetoacetate + NADH + H+ (R01361, EC 1.1.1.30). Catalysed by 3-hydroxybutyrate dehydrogenase: F1C79_04660, F1C79_18135.
  3-Aminopropanal <=> beta-Alanine. 3-Aminopropanal + NAD+ + H2O <=> beta-Alanine + NADH + H+ (R00904, EC 1.2.1.3). Catalysed by aldehyde dehydrogenase (NAD+): F1C79_24135.
  8-Amino-7-(carboxyamino)nonanoate <=> Dethiobiotin. 8-Amino-7-(carboxyamino)nonanoate + ATP <=> Dethiobiotin + ADP + Orthophosphate (R12934, EC 6.3.3.3). Catalysed by dethiobiotin synthetase: bioD.
  CDP-4-dehydro-6-deoxy-D-glucose <=> CDP-4-dehydro-3,6-dideoxy-D-glucose. CDP-4-dehydro-3,6-dideoxy-D-glucose + NAD+ + H2O <=> CDP-4-dehydro-6-deoxy-D-glucose + NADH + H+ (R03391, EC 1.17.1.1). Catalysed by CDP-4-dehydro-6-deoxyglucose reductase, E3: F1C79_26210.
  CDP-4-dehydro-6-deoxy-D-glucose <=> CDP-4-dehydro-3,6-dideoxy-D-glucose. CDP-4-dehydro-3,6-dideoxy-D-glucose + NADP+ + H2O <=> CDP-4-dehydro-6-deoxy-D-glucose + NADPH + H+ (R03392, EC 1.17.1.1). Catalysed by CDP-4-dehydro-6-deoxyglucose reductase, E3: F1C79_26210.
  UDP-2-acetamido-2-deoxy-alpha-D-ribo-hex-3-uluronate <=> UDP-2-acetamido-3-amino-2,3-dideoxy-alpha-D-glucuronate. UDP-2-acetamido-2-deoxy-alpha-D-ribo-hex-3-uluronate + L-Glutamate <=> UDP-2-acetamido-3-amino-2,3-dideoxy-alpha-D-glucuronate + 2-Oxoglutarate (R10141, EC 2.6.1.98). Catalysed by UDP-2-acetamido-2-deoxy-ribo-hexuluronate aminotransferase: F1C79_18200.
  1D-myo-Inositol 3-phosphate <=> myo-Inositol. 1D-myo-Inositol 3-phosphate + H2O <=> myo-Inositol + Orthophosphate (R01187, EC 3.1.3.25). Catalysed by myo-inositol-1(or 4)-monophosphatase: F1C79_17185.
  (S)-Malate <=> Pyruvate + CO2. (S)-Malate + NADP+ <=> Pyruvate + CO2 + NADPH + H+ (R00216, EC 1.1.1.40). Catalysed by malate dehydrogenase (oxaloacetate-decarboxylating)(NADP+): F1C79_26995.
  (R)-2-Methylmalate <=> 2-Methylmaleate. (R)-2-Methylmalate <=> 2-Methylmaleate + H2O (R03896, EC 4.2.1.35). Catalysed by 3-isopropylmalate/(R)-2-methylmalate dehydratase small subunit: leuD.
  2-Methylmaleate <=> D-erythro-3-Methylmalate. 2-Methylmaleate + H2O <=> D-erythro-3-Methylmalate (R03898, EC 4.2.1.35). Catalysed by 3-isopropylmalate/(R)-2-methylmalate dehydratase small subunit: leuD.
  D-erythro-3-Methylmalate <=> 2-Oxobutanoate. 2-Oxobutanoate + CO2 + NADH + H+ <=> D-erythro-3-Methylmalate + NAD+ (R00994, EC 1.1.1.85). Catalysed by 3-isopropylmalate dehydrogenase: leuB.
  Dihydrolipoylprotein <=> Lipoylprotein. Dihydrolipoylprotein + NAD+ <=> Lipoylprotein + NADH + H+ (R03815, EC 1.8.1.4). Catalysed by dihydrolipoyl dehydrogenase: lpdA.
  UDP-alpha-D-galactose <=> UDP-glucose. UDP-glucose <=> UDP-alpha-D-galactose (R00291, EC 5.1.3.2). Catalysed by UDP-glucose 4-epimerase: F1C79_22390, F1C79_24415, F1C79_28570, galE (F1C79_30105).
  sn-Glycerol 3-phosphate <=> 1-Acyl-sn-glycerol 3-phosphate. sn-Glycerol 3-phosphate + Acyl-CoA <=> 1-Acyl-sn-glycerol 3-phosphate + CoA (R00851, EC 2.3.1.15). Catalysed by glycerol-3-phosphate O-acyltransferase: plsB (F1C79_01345).
  1-Acyl-sn-glycerol 3-phosphate <=> Phosphatidate. Phosphatidate + CoA <=> 1-Acyl-sn-glycerol 3-phosphate + Acyl-CoA (R02241, EC 2.3.1.51). Catalysed by 1-acyl-sn-glycerol-3-phosphate acyltransferase: F1C79_15385, F1C79_24620.
  1,2-Diacyl-sn-glycerol <=> Triacylglycerol. Triacylglycerol + CoA <=> 1,2-Diacyl-sn-glycerol + Acyl-CoA (R02251, EC 2.3.1.20). Catalysed by wax synthase / diacylglycerol O-acyltransferase: F1C79_11905.
  (S)-1-Pyrroline-5-carboxylate <=> L-Proline. L-Proline + NAD+ <=> (S)-1-Pyrroline-5-carboxylate + NADH + H+ (R01248, EC 1.5.1.2). Catalysed by pyrroline-5-carboxylate reductase: F1C79_26680.
  3-(Methylthio)propanoyl-CoA <=> 3-(Methylthio)acryloyl-CoA. 3-(Methylthio)propanoyl-CoA + Acceptor <=> 3-(Methylthio)acryloyl-CoA + Reduced acceptor (R11130, EC 1.3.99.41). Catalysed by 3-(methylsulfanyl)propanoyl-CoA dehydrogenase: F1C79_16315, F1C79_22515, F1C79_27210, F1C79_27220.
  Prephenate <=> 3-(4-Hydroxyphenyl)pyruvate. Prephenate + NAD+ <=> 3-(4-Hydroxyphenyl)pyruvate + CO2 + NADH + H+ (R01728, EC 1.3.1.12). Catalysed by cyclohexadieny/prephenate dehydrogenase / 3-phosphoshikimate 1-carboxyvinyltransferase: F1C79_02165.
  4-Aminobutanoate <=> Succinate semialdehyde. 4-Aminobutanoate + 2-Oxoglutarate <=> Succinate semialdehyde + L-Glutamate (R01648, EC 2.6.1.19). Catalysed by 5-aminovalerate/4-aminobutyrate aminotransferase: gabT.
  Succinate semialdehyde <=> Succinate. Succinate semialdehyde + NAD+ + H2O <=> Succinate + NADH + H+ (R00713, EC 1.2.1.16, 1.2.1.24). Catalysed by succinate-semialdehyde dehydrogenase / glutarate-semialdehyde dehydrogenase: F1C79_18830, gabD; succinate-semialdehyde dehydrogenase: F1C79_04735, F1C79_11185.
  Succinate semialdehyde <=> Succinate. Succinate semialdehyde + NADP+ + H2O <=> Succinate + NADPH + H+ (R00714, EC 1.2.1.16, 1.2.1.79). Catalysed by succinate-semialdehyde dehydrogenase / glutarate-semialdehyde dehydrogenase: F1C79_18830, gabD; succinate-semialdehyde dehydrogenase: F1C79_04735, F1C79_11185.
  L-Ornithine <=> D-Ornithine (R00672, EC 5.1.1.10). Catalysed by amino-acid racemase: F1C79_00710.
  L-Arogenate <=> L-Phenylalanine. L-Arogenate <=> L-Phenylalanine + H2O + CO2 (R00691, EC 4.2.1.51). Catalysed by chorismate mutase / prephenate dehydratase: pheA.
  L-Ornithine <=> Putrescine. L-Ornithine <=> Putrescine + CO2 (R00670, EC 4.1.1.17). Catalysed by ornithine decarboxylase: F1C79_30260.
  Nitrate <=> Nitrite. Nitrate + Hydroquinone <=> Nitrite + Quinone + H2O (R09497, EC 1.7.5.1). Catalysed by nitrate reductase / nitrite oxidoreductase, alpha subunit: F1C79_11210, F1C79_17840; nitrate reductase / nitrite oxidoreductase, beta subunit: narH; nitrate reductase gamma subunit: narI.
  D-Arginine <=> 5-Guanidino-2-oxopentanoate. D-Arginine + Acceptor + H2O <=> 5-Guanidino-2-oxopentanoate + Ammonia + Reduced acceptor (R11018, EC 1.4.99.6). Catalysed by D-arginine dehydrogenase: F1C79_14160, F1C79_17800.
  UDP-N-acetyl-alpha-D-glucosamine <=> UDP-N-acetyl-D-mannosamine (R00420, EC 5.1.3.14). Catalysed by UDP-N-acetylglucosamine 2-epimerase (non-hydrolysing): F1C79_02410.
  Hexadecanoic acid <=> Palmitoyl-CoA. ATP + Hexadecanoic acid + CoA <=> AMP + Palmitoyl-CoA + Diphosphate (R01280, EC 6.2.1.3). Catalysed by long-chain-fatty-acid---CoA ligase: F1C79_03380, F1C79_09250, F1C79_11815, F1C79_16680, F1C79_16690, F1C79_24910.
  Ubiquinone + NADH + H+ => Ubiquinol + NAD+. Ubiquinone + NADH + H+ + 4 H+ <=> Ubiquinol + NAD+ + 4 H+ (R11945, EC 7.1.1.2). Catalysed by NADH-quinone oxidoreductase subunit E: nuoE (F1C79_09915); NADH-quinone oxidoreductase subunit F: nuoF (F1C79_09920); NADH-quinone oxidoreductase subunit G: nuoG (F1C79_09925); NADH-quinone oxidoreductase subunit H: nuoH (F1C79_09930); NADH-quinone oxidoreductase subunit I: nuoI (F1C79_09935); NADH-quinone oxidoreductase subunit J: nuoJ (F1C79_09940); NADH-quinone oxidoreductase subunit K: nuoK (F1C79_09945); NADH-quinone oxidoreductase subunit N: nuoN (F1C79_09960); NADH-quinone oxidoreductase subunit C/D: nuoC (F1C79_09910).
  D-Ribose 5-phosphate <=> 5-Phospho-alpha-D-ribose 1-diphosphate. ATP + D-Ribose 5-phosphate <=> AMP + 5-Phospho-alpha-D-ribose 1-diphosphate (R01049, EC 2.7.6.1). Catalysed by ribose-phosphate pyrophosphokinase: F1C79_19175.
  Thiosulfate <=> Sulfate. Thiosulfate + 5 H2O + 8 Ferricytochrome c <=> 2 Sulfate + 8 Ferrocytochrome c + 10 H+ (R10151). Catalysed by sulfur-oxidizing protein SoxY: F1C79_07680.
  2-Oxoadipate <=> Glutaryl-CoA. 2-Oxoadipate + CoA + NAD+ <=> Glutaryl-CoA + CO2 + NADH + H+ (R01933, EC 1.2.1.-). Catalysed by dihydrolipoyl dehydrogenase: lpdA; 2-oxoglutarate dehydrogenase E2 component (dihydrolipoamide succinyltransferase): odhB.
  3-Dehydroshikimate <=> 3,4-Dihydroxybenzoate. 3-Dehydroshikimate <=> 3,4-Dihydroxybenzoate + H2O (R01627, EC 4.2.1.118). Catalysed by 3-dehydroshikimate dehydratase: F1C79_07835.
  Malonyl-[acyl-carrier protein] + Hexadecanoyl-[acp] <=> 3-Oxostearoyl-[acp]. Hexadecanoyl-[acp] + Malonyl-[acyl-carrier protein] <=> 3-Oxostearoyl-[acp] + Acyl-carrier protein + CO2 (R07762, EC 2.3.1.179, 2.3.1.41). Catalysed by 3-oxoacyl-[acyl-carrier-protein] synthase I: fabB, F1C79_21475; 3-oxoacyl-[acyl-carrier-protein] synthase II: fabF, F1C79_21490.
  3-Oxostearoyl-[acp] <=> (3R)-3-Hydroxyoctadecanoyl-[acyl-carrier protein]. 3-Oxostearoyl-[acp] + NADPH + H+ <=> (3R)-3-Hydroxyoctadecanoyl-[acyl-carrier protein] + NADP+ (R07763, EC 1.1.1.100). Catalysed by 3-oxoacyl-[acyl-carrier protein] reductase: F1C79_05685, F1C79_05835, F1C79_06425, F1C79_09230, F1C79_09505, F1C79_10090, F1C79_11895, fabG, F1C79_20155, F1C79_24050, F1C79_30955.
  (3R)-3-Hydroxyoctadecanoyl-[acyl-carrier protein] <=> (2E)-Octadecenoyl-[acp]. (3R)-3-Hydroxyoctadecanoyl-[acyl-carrier protein] <=> (2E)-Octadecenoyl-[acp] + H2O (R07764, EC 2.3.1.-, 4.2.1.-). Catalysed by 3-hydroxyacyl-[acyl-carrier-protein] dehydratase: fabZ.
  (2E)-Octadecenoyl-[acp] <=> Octadecanoyl-[acyl-carrier protein]. (2E)-Octadecenoyl-[acp] + NADH + H+ <=> Octadecanoyl-[acyl-carrier protein] + NAD+ (R07765, EC 1.3.1.9). Catalysed by enoyl-[acyl-carrier protein] reductase I: F1C79_04180.
  Retinol <=> Retinal. Retinol + NAD+ <=> Retinal + NADH + H+ (R02124, EC 1.1.1.1). Catalysed by S-(hydroxymethyl)glutathione dehydrogenase / alcohol dehydrogenase: F1C79_01565, F1C79_09210; alcohol dehydrogenase, propanol-preferring: adhP (F1C79_23660).
  CoA <=> Acyl-carrier protein. CoA + Apo-[acyl-carrier protein] <=> Adenosine 3',5'-bisphosphate + Acyl-carrier protein (R01625, EC 2.7.8.7). Catalysed by enterobactin synthetase component D / holo-[acyl-carrier protein] synthase: F1C79_02815.
  Acyl-carrier protein <=> Pantetheine 4'-phosphate. Acyl-carrier protein + H2O <=> Pantetheine 4'-phosphate + Apo-[acyl-carrier protein] (R01623, EC 3.1.4.14). Catalysed by acyl carrier protein phosphodiesterase: F1C79_18930.
  Pantetheine 4'-phosphate <=> Dephospho-CoA. Dephospho-CoA + H2O <=> Pantetheine 4'-phosphate + AMP (R03036, EC 3.6.1.9). Catalysed by nucleoside triphosphate diphosphatase: mazG (F1C79_15435).
  Acetyl-CoA <=> Malonyl-CoA. Malonyl-CoA <=> Acetyl-CoA + CO2 (R00233, EC 4.1.1.9). Catalysed by malonyl-CoA decarboxylase: F1C79_26245.
  Acetoacetyl-CoA <=> Acetoacetate. ATP + Acetoacetate + CoA <=> AMP + Diphosphate + Acetoacetyl-CoA (R01357, EC 6.2.1.16). Catalysed by acetoacetyl-CoA synthetase: F1C79_04655.
  Acetoacetyl-CoA <=> (S)-3-Hydroxybutanoyl-CoA. (S)-3-Hydroxybutanoyl-CoA + NADP+ <=> Acetoacetyl-CoA + NADPH + H+ (R01976, EC 1.1.1.157). Catalysed by 3-hydroxybutyryl-CoA dehydrogenase: F1C79_07370, paaC, F1C79_24905.
  (S)-3-Hydroxybutanoyl-CoA <=> (R)-3-Hydroxybutanoyl-CoA (R03276, EC 5.1.2.3). Catalysed by 3-hydroxyacyl-CoA dehydrogenase / enoyl-CoA hydratase / 3-hydroxybutyryl-CoA epimerase: F1C79_03795; 3-hydroxyacyl-CoA dehydrogenase / enoyl-CoA hydratase / 3-hydroxybutyryl-CoA epimerase / enoyl-CoA isomerase: fadB.
  (R)-3-Hydroxybutanoyl-CoA <=> Poly-beta-hydroxybutyrate. n (R)-3-Hydroxybutanoyl-CoA <=> Poly-beta-hydroxybutyrate + n CoA (R04254, EC 2.3.1.304). Catalysed by poly[(R)-3-hydroxyalkanoate] polymerase subunit PhaC: phaC (F1C79_26935), phaC (F1C79_26945).
  Crotonoyl-CoA <=> Butanoyl-CoA. Butanoyl-CoA + NAD+ <=> Crotonoyl-CoA + NADH + H+ (R01171, EC 1.3.1.44). Catalysed by enoyl-[acyl-carrier protein] reductase / trans-2-enoyl-CoA reductase (NAD+): F1C79_13365.
  3-Oxopropanoate <=> beta-Alanine. L-Alanine + 3-Oxopropanoate <=> Pyruvate + beta-Alanine (R00907, EC 2.6.1.18). Catalysed by beta-alanine--pyruvate transaminase: F1C79_25290.
  Propanoyl-CoA <=> Propanoyl phosphate. Propanoyl-CoA + Orthophosphate <=> Propanoyl phosphate + CoA (R00921, EC 2.3.1.8). Catalysed by phosphate acetyltransferase: F1C79_18405.
  Methylmalonate <=> (R)-Methylmalonyl-CoA. Methylmalonate + CoA + ATP <=> (R)-Methylmalonyl-CoA + AMP + Diphosphate (R03383, EC 6.2.1.-). Catalysed by malonyl-CoA/methylmalonyl-CoA synthetase: F1C79_26250.
  Propanoyl-CoA <=> 2-Methylacetoacetyl-CoA. Propanoyl-CoA + Acetyl-CoA <=> CoA + 2-Methylacetoacetyl-CoA (R00927, EC 2.3.1.16). Catalysed by acetyl-CoA acyltransferase: F1C79_08815, fadA, F1C79_15130.
  Propanoyl-CoA <=> Enzyme N6-(S-propyldihydrolipoyl)lysine. Propanoyl-CoA + Enzyme N6-(dihydrolipoyl)lysine <=> CoA + Enzyme N6-(S-propyldihydrolipoyl)lysine (R10998, EC 2.3.1.168). Catalysed by 2-oxoisovalerate dehydrogenase E2 component (dihydrolipoyl transacylase): F1C79_07860.
  Fumarate <=> L-Aspartate. L-Aspartate <=> Fumarate + Ammonia (R00490, EC 4.3.1.1). Catalysed by aspartate ammonia-lyase: aspA (F1C79_23685).
  L-Glutamate <=> L-Glutamine. L-Glutamine + H2O <=> L-Glutamate + Ammonia (R00256, EC 6.3.5.5). Catalysed by carbamoyl-phosphate synthase large subunit: carB; carbamoyl-phosphate synthase small subunit: carA.
  2-Oxoglutaramate <=> 2-Oxoglutarate. 2-Oxoglutaramate + H2O <=> 2-Oxoglutarate + Ammonia (R00269, EC 3.5.1.3). Catalysed by omega-amidase: F1C79_17080.
  L-Glutamate <=> D-Glutamate (R00260, EC 5.1.1.3). Catalysed by glutamate racemase: F1C79_19125.
  2-Oxoglutarate <=> L-Glutamate. 2 L-Glutamate + NADP+ <=> L-Glutamine + 2-Oxoglutarate + NADPH + H+ (R00114, EC 1.4.1.13). Catalysed by glutamate synthase (NADPH) large chain: gltB; glutamate synthase (NADPH) small chain: F1C79_21525.
  L-Glutamate <=> (S)-1-Pyrroline-5-carboxylate. (S)-1-Pyrroline-5-carboxylate + NAD+ + 2 H2O <=> L-Glutamate + NADH + H+ (R00707, EC 1.2.1.88). Catalysed by RHH-type transcriptional regulator, proline utilization regulon repressor / proline dehydrogenase / delta 1-pyrroline-5-carboxylate dehydrogenase: putA.
  2-Oxoglutarate <=> L-Glutamate. L-Glutamate + NAD+ + H2O <=> 2-Oxoglutarate + Ammonia + NADH + H+ (R00243, EC 1.4.1.2). Catalysed by glutamate dehydrogenase: F1C79_13910.
  Glyoxylate <=> 2-Hydroxy-3-oxopropanoate. 2 Glyoxylate <=> 2-Hydroxy-3-oxopropanoate + CO2 (R00013, EC 4.1.1.47). Catalysed by tartronate-semialdehyde synthase: gcl (F1C79_02965).
  Glyoxylate <=> Glycolate. Glycolate + NADP+ <=> Glyoxylate + NADPH + H+ (R00465, EC 1.1.1.79). Catalysed by glyoxylate/hydroxypyruvate reductase: F1C79_06440.
  L-erythro-4-Hydroxyglutamate <=> L-1-Pyrroline-3-hydroxy-5-carboxylate. L-1-Pyrroline-3-hydroxy-5-carboxylate + NAD+ + 2 H2O <=> L-erythro-4-Hydroxyglutamate + NADH + H+ (R04444, EC 1.2.1.88). Catalysed by RHH-type transcriptional regulator, proline utilization regulon repressor / proline dehydrogenase / delta 1-pyrroline-5-carboxylate dehydrogenase: putA.
  L-erythro-4-Hydroxyglutamate <=> L-1-Pyrroline-3-hydroxy-5-carboxylate. L-1-Pyrroline-3-hydroxy-5-carboxylate + NADP+ + 2 H2O <=> L-erythro-4-Hydroxyglutamate + NADPH + H+ (R04445, EC 1.2.1.88). Catalysed by RHH-type transcriptional regulator, proline utilization regulon repressor / proline dehydrogenase / delta 1-pyrroline-5-carboxylate dehydrogenase: putA.
  L-erythro-4-Hydroxyglutamate <=> L-4-Hydroxyglutamate semialdehyde. L-erythro-4-Hydroxyglutamate + NADH + H+ <=> L-4-Hydroxyglutamate semialdehyde + NAD+ + H2O (R05051, EC 1.2.1.88). Catalysed by RHH-type transcriptional regulator, proline utilization regulon repressor / proline dehydrogenase / delta 1-pyrroline-5-carboxylate dehydrogenase: putA.
  Glyoxylate <=> Glycolate. Glycolate + Acceptor <=> Glyoxylate + Reduced acceptor (R00476, EC 1.1.99.14). Catalysed by glycolate dehydrogenase FAD-linked subunit: glcD; glycolate dehydrogenase FAD-binding subunit: glcE; glycolate dehydrogenase iron-sulfur subunit: glcF.
  Glycolaldehyde <=> Glycolate. Glycolaldehyde + NAD+ + H2O <=> Glycolate + NADH + H+ (R01333, EC 1.2.1.21). Catalysed by lactaldehyde dehydrogenase / glycolaldehyde dehydrogenase: aldA (F1C79_07705), aldA (F1C79_18770).
  Pyridoxine <=> Pyridoxine phosphate. ATP + Pyridoxine <=> ADP + Pyridoxine phosphate (R01909, EC 2.7.1.35). Catalysed by pyridoxine kinase: pdxY (F1C79_24085).
  Hydroxypyruvate <=> 2-Hydroxy-3-oxopropanoate (R01394, EC 5.3.1.22). Catalysed by hydroxypyruvate isomerase: hyi (F1C79_02960).
  Glycine <=> L-Threonine. L-Threonine <=> Glycine + Acetaldehyde (R00751, EC 4.1.2.48). Catalysed by threonine aldolase: ltaE (F1C79_02325), F1C79_23750.
  Ammonia <=> Carbamoyl phosphate. ATP + Ammonia + HCO3- <=> ADP + Carbamoyl phosphate + H2O (R00150, EC 2.7.2.2). Catalysed by carbamate kinase: arcC (F1C79_22435).
  alpha-Aminopropiononitrile <=> Alanine. alpha-Aminopropiononitrile + 2 H2O <=> Alanine + Ammonia (R03542, EC 3.5.5.1). Catalysed by nitrilase: F1C79_07280.
  gamma-Amino-gamma-cyanobutanoate <=> Glutamate. gamma-Amino-gamma-cyanobutanoate + 2 H2O <=> Glutamate + Ammonia (R01887, EC 3.5.5.1). Catalysed by nitrilase: F1C79_07280.
  Oxaloacetate <=> Pyruvate. Oxaloacetate <=> Pyruvate + CO2 (R00217, EC 4.1.1.112). Catalysed by oxaloacetate decarboxylase: F1C79_20635.
  Pyruvate <=> (S)-Lactate. (S)-Lactate + 2 Ferricytochrome c <=> Pyruvate + 2 Ferrocytochrome c + 2 H+ (R00196, EC 1.1.2.3). Catalysed by L-lactate dehydrogenase (cytochrome): lldD (F1C79_19790).
  Acetate <=> Acetyl-CoA. ATP + Acetate + CoA <=> ADP + Acetyl-CoA + Orthophosphate (R00229, EC 6.2.1.13). Catalysed by acetate---CoA ligase (ADP-forming): F1C79_24150.
  Acetate <=> Acetyl adenylate. ATP + Acetate <=> Diphosphate + Acetyl adenylate (R00316, EC 6.2.1.1). Catalysed by acetyl-CoA synthetase: acs, F1C79_04905.
  Acetyl adenylate <=> Acetyl-CoA. Acetyl adenylate + CoA <=> AMP + Acetyl-CoA (R00236, EC 6.2.1.1). Catalysed by acetyl-CoA synthetase: acs, F1C79_04905.
  Acetaldehyde <=> Acetate. Acetaldehyde + NAD+ + H2O <=> Acetate + NADH + H+ (R00710, EC 1.2.1.3). Catalysed by aldehyde dehydrogenase (NAD+): F1C79_24135.
  Acetaldehyde <=> Acetate. Acetaldehyde + NADP+ + H2O <=> Acetate + NADPH + H+ (R00711, EC 1.2.1.-). Catalysed by aldehyde dehydrogenase: F1C79_07695.
  Acetaldehyde <=> Phosphonoacetaldehyde. Phosphonoacetaldehyde + H2O <=> Acetaldehyde + Orthophosphate (R00747, EC 3.11.1.1). Catalysed by phosphonoacetaldehyde hydrolase: F1C79_05465, F1C79_12295.
  D-Ribose 1,5-bisphosphate <=> 5-Phospho-alpha-D-ribose 1-diphosphate. D-Ribose 1,5-bisphosphate + ATP <=> 5-Phospho-alpha-D-ribose 1-diphosphate + ADP (R06836, EC 2.7.4.23). Catalysed by ribose 1,5-bisphosphokinase: phnN (F1C79_02375).
  Methylglyoxal <=> Pyruvate. Methylglyoxal + NAD+ + H2O <=> Pyruvate + NADH + H+ (R00203, EC 1.2.1.22). Catalysed by lactaldehyde dehydrogenase / glycolaldehyde dehydrogenase: aldA.
  Acetyl phosphate <=> Acetate. Acetyl phosphate + H2O <=> Acetate + Orthophosphate (R00317, EC 3.6.1.7). Catalysed by acylphosphatase: F1C79_16220.
  Pyruvate <=> Acetyl-CoA. Pyruvate + CoA + NAD+ <=> Acetyl-CoA + CO2 + NADH + H+ (R00209, EC 1.2.1.104). Catalysed by pyruvate dehydrogenase E1 component: mdeB (F1C79_10710), aceE (F1C79_12360), aceE (F1C79_21300); dihydrolipoyl dehydrogenase: lpdA; pyruvate dehydrogenase E2 component (dihydrolipoyllysine-residue acetyltransferase): F1C79_10700, aceF (F1C79_12365), aceF (F1C79_21305).
  Pyruvate <=> (R)-Lactate. (R)-Lactate + Acceptor <=> Pyruvate + Reduced acceptor (R00297, EC 1.1.99.6). Catalysed by D-lactate dehydrogenase: F1C79_19795.
  Pyruvate <=> (R)-Lactate. (R)-Lactate + NAD+ <=> Pyruvate + NADH + H+ (R00704, EC 1.1.1.28). Catalysed by D-lactate dehydrogenase: F1C79_15470.
  Pyruvate <=> L-Cysteine. L-Cysteine + H2O <=> Hydrogen sulfide + Pyruvate + Ammonia (R00782, EC 4.4.1.1). Catalysed by cystathionine gamma-lyase: F1C79_26710.
  L-Cystine <=> Thiocysteine. L-Cystine + H2O <=> Pyruvate + Ammonia + Thiocysteine (R02408, EC 4.4.1.1). Catalysed by cystathionine gamma-lyase: F1C79_26710.
  D-Alanine <=> D-Alanyl-D-alanine. ATP + 2 D-Alanine <=> ADP + Orthophosphate + D-Alanyl-D-alanine (R01150, EC 6.3.2.4). Catalysed by D-alanine-D-alanine ligase: ddlA (F1C79_00230), F1C79_30860.
